Bifidobacterium longum longum JDM301 (cgj-tang/MAMBO_MCMC_run): Glycine, serine, alanine, and threonine metabolism
Organism: Bifidobacterium longum
4 reactions and 6 genes.
The model file names no subsystems; reactions are grouped by the subsystem or pathway that their identifiers have in BiGG, VMH, KEGG or MetaCyc, so a group may be only a fragment of its pathway.

1. aspartate kinase, irreversible (ASPKi)
   L-aspartate(1-) + ATP -> 4-Phospho-L-aspartate + ADP  (cytosol)
   Genes: (759350.9.peg.155 and 759350.9.peg.156) or 759350.9.peg.309

2. homoserine dehydrogenase (NADH) (HSDx), EC 1.1.1.3
   L-homoserine + NAD+ <-> L-Aspartate 4-semialdehyde + H+ + NADH  (cytosol)
   Genes: 759350.9.peg.1891

3. 3-Phospho-D-glycerateNAD+ 2-oxidoreductase (PGCDr), EC 1.1.1.95
   3-Phospho-D-glycerate + NAD+ <-> 3-phosphonatooxypyruvate(3-) + H+ + NADH  (cytosol)
   Genes: 759350.9.peg.1350

4. Threonine Aldolase (THRAr), EC 4.1.2.5
   L-threonine <-> acetaldehyde + Glycine  (cytosol)
   Genes: 759350.9.peg.614